One subsystem of blankName (saracardoso/Metabolic_Models), a genome-scale metabolic model of Homo sapiens: 32 reactions and 48 genes.

1. MAR00712, EC 1.1.1.42
   isocitrate + NADP+ -> AKG + CO2 + NADPH  (peroxisome)
   Genes: IDH1 or IDH2
   Evidence: PMID 15173171, 10521434

2. MAR03992, EC 1.6.2.2
   2 ferricytochrome B5 + NADH -> 2 ferrocytochrome B5 + H+ + NAD+  (cytosol)
   Genes: CYB5R4 or CYB5R3 or CYB5R1 or CYB5R2 or CYB5R5
   Evidence: PMID 2500149, 6841358, 7294831, 8143727 Closed in the default model.

3. MAR04228, EC 1.13.11.6
   3-hydroxyanthranilate + O2 -> 2-amino-3-carboxymuconate semialdehyde + H+  (cytosol)
   Genes: HAAO
   Evidence: PMID 12007609

4. MAR04263, EC 3.6.1.22
   H2O + NAD+ -> AMP + 2 H+ + nicotinamide D-ribonucleotide  (cytosol)
   Genes: NUDT12 Closed in the default model.

5. MAR04259, EC 3.5.1.42
   H2O + nicotinamide D-ribonucleotide -> H+ + NH3 + nicotinate ribonucleotide  (cytosol)
   Evidence: PMID 7021549 Closed in the default model.

6. MAR04252, EC 3.1.3.5
   H2O + nicotinate ribonucleotide -> nicotinate D-ribonucleoside + Pi  (cytosol)
   Genes: ACP3 or NT5C2 or NT5C1A or NT5C3A or NT5C or NT5E or NT5C3B or RBAK or NT5C1B or NT5M or NT5C1B-RDH14
   Evidence: PMID 11690631, 17405878, 6284244, 7999131

7. MAR04253
   ATP + nicotinate D-ribonucleoside -> ADP + H+ + nicotinate ribonucleotide  (cytosol)
   Genes: NMRK2 or NMRK1

8. MAR04254, EC 2.4.2.11
   H+ + nicotinate + PRPP <-> nicotinate ribonucleotide + PPi  (cytosol)
   Genes: NAPRT
   Evidence: PMID 17604275

9. MAR04257, EC 2.7.7.1, 2.7.7.18
   ATP + H+ + nicotinate ribonucleotide <-> deamido-NAD + PPi  (cytosol)
   Genes: NMNAT2 or NMNAT3 or NMNAT1

10. MAR04255, EC 3.6.1.22, 3.6.1.9
   deamido-NAD + H2O -> AMP + 2 H+ + nicotinate ribonucleotide  (cytosol)
   Genes: NUDT12 or ENPP3 or ENPP1
   Evidence: PMID 11579996, 11946484 Closed in the default model.

11. MAR04260, EC 6.3.5.1
   ATP + deamido-NAD + glutamine + H2O -> AMP + glutamate + H+ + NAD+ + PPi  (cytosol)
   Genes: NADSYN1
   Evidence: PMID 11947665, 12547821, 2107886

12. MAR04261, EC 6.3.5.1
   ATP + deamido-NAD + NH3 -> AMP + NAD+ + PPi  (cytosol)
   Genes: NADSYN1

13. MAR04662, EC 2.4.2.1
   nicotinate D-ribonucleoside + Pi -> H+ + nicotinate + ribose-1-phosphate  (cytosol)
   Genes: PNP
   Evidence: PMID 2301, 37803 Closed in the default model.

14. MAR08791, EC 2.4.2.1
   H+ + nicotinamide + ribose-1-phosphate <-> nicotinamide ribonucleoside + Pi  (cytosol)
   Genes: PNP

15. MAR04265, EC 2.7.1.22
   ATP + nicotinamide ribonucleoside -> ADP + H+ + nicotinamide D-ribonucleotide  (cytosol)
   Genes: NMRK2 or NMRK1

16. MAR04262, EC 2.4.2.12
   nicotinamide D-ribonucleotide + PPi <-> H+ + nicotinamide + PRPP  (cytosol)
   Genes: NAMPT
   Evidence: PMID 12555668, 1443581, 14612543, 4344987, 6176238

17. MAR07676, EC 2.1.1.1
   nicotinamide + SAM -> 1-methylnicotinamide + SAH  (cytosol)
   Genes: NNMT

18. MAR04251, EC 2.4.2.19
   2 H+ + PRPP + quinolinate -> CO2 + nicotinate ribonucleotide + PPi  (cytosol)
   Genes: QPRT
   Evidence: PMID 17868694

19. MAR04264, EC 3.1.3.5
   H2O + nicotinamide D-ribonucleotide -> nicotinamide ribonucleoside + Pi  (cytosol)
   Genes: ACP3 or NT5C2 or NT5C1A or NT5C3A or NT5C or NT5E or NT5C3B or NT5C1B or NT5M or NT5C1B-RDH14 Closed in the default model.

20. Nicotinamide-Nucleotide Adenylyltransferase, EC 2.7.4.6
   ATP + H+ + nicotinamide D-ribonucleotide -> NAD+ + PPi  (cytosol)
   Genes: NMNAT2 or NMNAT3

21. MAR04267, EC 2.7.7.1
   ATP + H+ + nicotinamide D-ribonucleotide -> NAD+ + PPi  (mitochondria)
   Genes: NMNAT2 or NMNAT3 or NMNAT1 Closed in the default model.

22. MAR04269, EC 2.7.1.23
   ATP + NAD+ -> ADP + H+ + NADP+  (cytosol)
   Genes: NADK or NADK2
   Evidence: PMID 11594753

23. MAR04270, EC 3.1.3.2
   H2O + NADP+ -> NAD+ + Pi  (cytosol)
   Genes: ACP3 or ACP5 or ACP4 or ACP1 or PXYLP1 or ACP6 or ACP7 Closed in the default model.

24. MAR04276, EC 2.7.7.1
   ATP + H+ + nicotinate ribonucleotide <-> deamido-NAD + PPi  (nucleus)
   Genes: NMNAT1

25. MAR04278, EC 6.3.5.1
   ATP + deamido-NAD + NH3 -> AMP + NAD+ + PPi  (nucleus)
   Genes: NADSYN1

26. MAR07142, EC 3.2.2.5
   H2O + NAD+ -> ADP-ribose + H+ + nicotinamide  (extracellular)
   Genes: CD38 or BST1 Closed in the default model.

27. MAR07143, EC 3.2.2.5
   H2O + NAD+ -> ADP-ribose + H+ + nicotinamide  (cytosol)
   Genes: CD38 or BST1 Closed in the default model.

28. MAR07623, EC 2.4.2.31
   [protein]-L-arginine + NAD+ -> [protein]-omega-N-(ADP-D-ribosyl)-L-arginine + H+ + nicotinamide  (cytosol)
   Genes: SIRT6 or ART4 or ART1 or ART3 or ART5

29. MAR07625, EC 2.4.2.31
   [protein]-L-arginine + H2O + NAD+ -> [protein] + H+ + N(omega)-(ADP-D-ribosyl)-L-arginine + nicotinamide  (cytosol)
   Genes: SIRT6 or ART4 or ART1 or ART3 or ART5

30. MAR07627, EC 3.2.2.5
   H2O + NADP+ -> ADP-ribose-2-phosphate + H+ + nicotinamide  (cytosol)
   Genes: CD38 or BST1 Closed in the default model.

31. MAR08788, EC 3.2.2.5
   H2O + NADP+ -> ADP-ribose-2-phosphate + H+ + nicotinamide  (extracellular)
   Genes: CD38 or BST1

32. MAR08790, EC 2.7.7.1
   ATP + H+ + nicotinamide D-ribonucleotide -> NAD+ + PPi  (nucleus)
   Genes: NMNAT1

Subsystem: Nicotinate and nicotinamide metabolism